Pseudomonas putida KT2440 (matthiaskoenig/cy3sbml): Exchange and demand reactions
Organism: Pseudomonas putida KT2440
107 reactions.

Boundary reactions, extracellular space, leaves the system: Citrate; Choline sulfate; 2-Dehydro-3-deoxy-D-gluconate; 2-Dehydro-D-gluconate; 3,4-Dihydroxybenzoate; 3,4-Dihydroxy-trans-cinnamate; 3-Oxoadipate; 4-Aminobutanoate; 4-Hydroxybenzoate; Trans 4 Hydroxycinnamate; Acetate; Cis-Aconitate; 2-Oxoglutarate; L-Alanine; L-Arginine; L-Aspartate; Benzoate; Catechol; Choline; Coniferol; L-Carnitine; L-Cysteine; Decanoate (n-C10:0); Dodecanoate (n-C12:0); Ethanesulfonate; Ferulate; D-Fructose; Fumarate; Gallic acid; D-Gluconate; L-Glutamate; Glycine; D-Glyceraldehyde; Glycine betaine; Glycerol; Glycolate; Hexadecanoate (n-C16:0); L-Histidine; Hexanoate (n-C6:0); Isocitrate; L-Isoleucine; Isethionic acid; D-Lactate; L-Lactate; L-Leucine; L-Lysine; M-Xylene; L-Malate; L-Methionine; Methanesulfonate; Nicotinate; Nickel; Nitrite; Octanoate (n-C8:0); Ornithine; P-methyltoluene; Phenylacetic acid; Pentanesulfonate; L-Phenylalanine; L-Proline; Putrescine; Quinate; D-Ribose; L-Serine; Spermidine; Succinate; Taurine; L-Threonine; Toluene; Thiosulfate; Tetradecanoate (n-C14:0); L-Tyrosine; L-Valine; Vanillin; Vanillate.
Boundary reactions, extracellular space, both ways: CO2; Co2+; Fe2+; D-Glucose; Hydrogen; H2O; H+; Bicarbonate; Sodium; Ammonium; O2; Phosphate; Sulfate.
Boundary reactions, cytosol, leaves the system: Aminoacetaldehyde; C10:0-Medium-chain length Polyhydroxyalkanoate.; C12:0-Medium-chain length Polyhydroxyalkanoate.; C12:1-Medium-chain length Polyhydroxyalkanoate.; C14:0-Medium-chain length Polyhydroxyalkanoate.; C14:1-Medium-chain length Polyhydroxyalkanoate.; C6:0-Medium-chain length Polyhydroxyalkanoate; C8:0-Medium-chain length Polyhydroxyalkanoate.; 5'-Deoxyadenosine; Formaldehyde; Medium-chain length Polyhydroxyalkanoate (Total); Pentanal.
Boundary reactions, cytosol, both ways: 5 Methyltetrahydropteroyltri L glutamate C25H36N8O12; DNA 5-methylcytosine; DNA; Medium-chain length Polyhydroxyalkanoate growing.; Pyrroloquinoline-quinone; Reduced pyrroloquinoline-quinone; Tetrahydropteroyltri L glutamate C24H34N8O12.